Organism: Homo sapiens
Category: Metabolic

Description
A triglyceride (TG, triacylglycerol, TAG, or triacylglyceride) is an ester derived from glycerol and three fatty acids. Triglycerides are the main constituents of body fat in humans and other animals, as well as vegetable fat. They are also present in the blood to enable the bidirectional transference of adipose fat and blood glucose from the liver, and are a major component of human skin oils. (Wikipedia) De novo biosynthesis of triglycerides is also known as the phosphatidic acid pathway, and it is mainly associated with the liver and adipose tissue. All membrane-localized enzymes are coloured dark green in the image. First, dihydroxyacetone phosphate (or glycerone phosphate) from glycolysis is used by the cytosolic enzyme glycerol-3-phosphate dehydrogenase [NAD(+)] to synthesize sn-glycerol 3-phosphate. Second, the mitochondrial outer membrane enzyme glycerol-3-phosphate acyltransferase esterifies an acyl-group to the sn-1 position of sn-glycerol 3-phosphate to form 1-acyl-sn-glycerol 3-phosphate (lysophosphatidic acid or LPA). The next three steps are localized to the endoplasmic reticulum membrane. The enzyme 1-acyl-sn-glycerol-3-phosphate acyltransferase converts LPA into phosphatidic acid (1,2-diacyl-sn-glycerol 3-phosphate) by esterifying an acyl-group to the sn-2 position of the glycerol backbone. Next, magnesium-dependent phosphatidate phosphatase catalyzes the conversion of phosphatidic acid into diacylglycerol. Last, the enzyme diacylglycerol O-acyltransferase synthesizes triacylglycerol from diacylglycerol and a fatty acyl-CoA.

Reactions
1. NADH + Dihydroxyacetone phosphate + Hydrogen Ion => NAD + Glycerol 3-phosphate; enzyme: Glycerol-3-phosphate dehydrogenase [NAD(+)], cytoplasmic (GPD1)
2. Isoeicosanoyl-CoA + Glycerol 3-phosphate => Coenzyme A + LPA(i-20:0/0:0); enzyme: Glycerol-3-phosphate acyltransferase 1, mitochondrial (GPAM)
3. LPA(i-20:0/0:0) + Anteisopentacosanoyl-CoA => Coenzyme A + PA(i-20:0/a-25:0); enzyme: 1-acyl-sn-glycerol-3-phosphate acyltransferase alpha (AGPAT1)
4. Water + PA(i-20:0/a-25:0) => DG(i-20:0/a-25:0/0:0) + Phosphate; enzyme: Phosphatidate phosphatase LPIN1 (LPIN1)
5. Docosanoyl-CoA + DG(i-20:0/a-25:0/0:0) => Coenzyme A + TG(i-20:0/a-25:0/22:0); enzyme: Diacylglycerol O-acyltransferase 1 (DGAT1)

Linked pathways
Glycolysis via Dihydroxyacetone phosphate

Proteins
Glycerol-3-phosphate acyltransferase 1, mitochondrial (GPAM, Q9HCL2); Glycerol-3-phosphate dehydrogenase [NAD(+)], cytoplasmic (GPD1, P21695); 1-acyl-sn-glycerol-3-phosphate acyltransferase alpha (AGPAT1, Q99943); Diacylglycerol O-acyltransferase 1 (DGAT1, O75907); Phosphatidate phosphatase LPIN1 (LPIN1, Q14693)

Metabolites
Anteisopentacosanoyl-CoA; Coenzyme A; DG(i-20:0/a-25:0/0:0); Dihydroxyacetone phosphate; Docosanoyl-CoA; Glycerol 3-phosphate; Hydrogen Ion; Isoeicosanoyl-CoA; LPA(i-20:0/0:0); NAD; NADH; PA(i-20:0/a-25:0); Phosphate; TG(i-20:0/a-25:0/22:0); Water

References
PMID 18238778, PMID 21873652, PMID 16214399, PMID 8944226, PMID 24549054, PMID 7772607, PMID 14702039, PMID 17974005

Pathway: De Novo Triacylglycerol Biosynthesis TG(i-20:0/a-25:0/22:0) (SMP0040341, PW041245)